One subsystem of 418136.12 (emmamglass/Bacterial_Pathogens_GENRE_Database), a genome-scale metabolic model of Francisella tularensis subsp. tularensis WY96-3418: 4 reactions and 3 genes.
The model file names no subsystems; reactions are grouped by the subsystem or pathway that their identifiers have in BiGG, VMH, KEGG or MetaCyc, so a group may be only a fragment of its pathway.
Identifiers like gms:SOIL9_64410 are KEGG genes, often of other species, which seem to stand in for this genome's matching genes.

reaction | equation | compartment | EC | gene rule | PMID
Sulfatide sulfohydrolase | Sulfatide + H2O <=> Sulfate + Cerebroside + H+ | cytosol | 3.1.6.1, 3.1.6.8 | gms:SOIL9_64410 or vir:X953_15095 | -
3-sn-phosphatidate phosphohydrolase | Sphingosine 1-phosphate + H2O => Sphingoid + Phosphate | cytosol | 3.1.3.-, 3.1.3.4 | ftl:FTL_1728 | -
Sphingoid Base-Phosphate Phosphatase (Sphinganine 1-Phosphatase), Endoplasmic Reticulum | Sphinganine 1-phosphate + H2O => Sphinganine + Phosphate | cytosol | 3.1.3.-, 3.1.3.4 | ftl:FTL_1728 | -
3-sn-phosphatidate phosphohydrolase | Ceramide phosphate + H2O <=> Ceramide + Phosphate | cytosol | 3.1.3.-, 3.1.3.4 | ftl:FTL_1728 | -

Subsystem: Sphingolipid metabolism